AGORA2 Acinetobacter baumannii OIFC109: Exchange/demand reaction
Organism: Acinetobacter baumannii OIFC109
158 reactions and 109 genes.

1. Demand for ATP, Cytosolic
   ATP + Water → ADP + proton + hydrogenphosphate  (cytosol)

2. DNA replication
   → DNA replication  (cytosol)
   Genes: ACIN5109_RS14150 and ACIN5109_RS20750 and unknown genes and (ACIN5109_RS14450 or ACIN5109_RS16115) and unknown gene and ACIN5109_RS21935 and ACIN5109_RS14725 and ACIN5109_RS19255 and ACIN5109_RS20020 and ACIN5109_RS21995 and ACIN5109_RS21925 and unknown gene and ACIN5109_RS21990 and ACIN5109_RS14710 and unknown gene and (ACIN5109_RS08265 or ACIN5109_RS22115) and unknown gene and (ACIN5109_RS23830 or ACIN5109_RS20365) and ACIN5109_RS18875 and (ACIN5109_RS11065 or ACIN5109_RS0104535 or ACIN5109_RS13780) and ACIN5109_RS14720 and (ACIN5109_RS17510 or ACIN5109_RS05275)

3. Protein biosynthesis
   → Protein biosynthesis  (cytosol)
   Genes: ACIN5109_RS14940 and unknown gene and ACIN5109_RS12690 and ACIN5109_RS22015 and ACIN5109_RS21240 and ACIN5109_RS19625 and ACIN5109_RS12985 and ACIN5109_RS10275 and ACIN5109_RS21200 and ACIN5109_RS14660 and ACIN5109_RS14605 and ACIN5109_RS10820 and ACIN5109_RS12715 and ACIN5109_RS12695 and ACIN5109_RS11305 and ACIN5109_RS21205 and ACIN5109_RS15535 and ACIN5109_RS12735 and ACIN5109_RS12730 and ACIN5109_RS19615 and ACIN5109_RS12675 and ACIN5109_RS09685 and ACIN5109_RS12670 and ACIN5109_RS12710 and ACIN5109_RS12765 and ACIN5109_RS18460 and ACIN5109_RS07440 and ACIN5109_RS12725 and ACIN5109_RS22235 and ACIN5109_RS12700 and ACIN5109_RS21155 and ACIN5109_RS07435 and ACIN5109_RS19980 and ACIN5109_RS11300 and ACIN5109_RS12665 and ACIN5109_RS12680 and ACIN5109_RS12745 and ACIN5109_RS10270 and ACIN5109_RS10265 and ACIN5109_RS06710 and ACIN5109_RS12740 and ACIN5109_RS12750 and ACIN5109_RS22960 and ACIN5109_RS11480 and ACIN5109_RS12720 and ACIN5109_RS12705 and (ACIN5109_RS20120 or ACIN5109_RS08365) and ACIN5109_RS12785 and ACIN5109_RS12655 and ACIN5109_RS20410 and ACIN5109_RS19620 and ACIN5109_RS13405 and ACIN5109_RS09765 and ACIN5109_RS12760 and ACIN5109_RS12780 and ACIN5109_RS22240 and unknown gene and ACIN5109_RS12775 and ACIN5109_RS12770 and ACIN5109_RS13180 and ACIN5109_RS21830 and ACIN5109_RS20415 and ACIN5109_RS12790 and ACIN5109_RS13195 and ACIN5109_RS09555 and ACIN5109_RS09705 and ACIN5109_RS20760 and ACIN5109_RS12755 and ACIN5109_RS21175 and ACIN5109_RS21180 and ACIN5109_RS07445 and ACIN5109_RS12980 and ACIN5109_RS14730 and ACIN5109_RS07085 and ACIN5109_RS20675 and ACIN5109_RS09700 and ACIN5109_RS11935

4. RNA transcription
   → RNA transcription  (cytosol)
   Genes: unknown gene and ACIN5109_RS19630 and unknown gene and ACIN5109_RS09635 and ACIN5109_RS0104115 and unknown gene and ACIN5109_RS19865 and ACIN5109_RS14735 and ACIN5109_RS13185 and ACIN5109_RS11160 and ACIN5109_RS12660 and ACIN5109_RS06630 and ACIN5109_RS19635

Boundary reactions, cytosol, leaves the system: 4-Hydroxy-benzyl alcohol; 5-deoxyribose; 5-Methylthio-D-ribose; S-Adenosyl-4-methylthio-2-oxobutanoate; Sodium; Biotin; 5-Deoxyadenosine; [ThiS protein].

Boundary reactions, extracellular space, both ways: 2-Hydroxyphenylacetate; 4-Aminobutanoate; 4-hydroxyphenylacetate; 7-Aminoclonazepam; Malonate; L-cysteate(1-); Acetate; Acetoacetate; Acetaldehyde; N-acetyl-D-glucosamine; Adenine; Adenosylcobalamin; 2-Oxoglutarate; D-alanine; L-alanine; L-alanyl-L-aspartate; L-alanyl-L-glutamine; L-alanyl-L-glutamate; L-alanylglycine; L-alanyl-L-histidine; L-alanyl-L-leucine; L-alanyl-L-threonine; Allantoin; 7-Amino Nitrozepam; Arbutin; L-arginine; L-aspartate; (R)-3-hydroxybutyrate; Butyrate; butanesulfonate; calcium(2+); Cob(I)alamin; Cob(II)alamin; Cadmium; L-cysteinylglycine; Chloramphenicol; Choline; Citrate; Chloride; Carbon dioxide; Co2+; cytosine; Cu2+; Cyanate; Clonazepam; ethanesulfonate; Ethanol; Fe2+; Fe3+; Ferrichrome; D-Fructose; Fumarate; D-Galactarate; D-Galactonate; galactitol; D-Glucosamine; glycolaldehyde; D-glucose; D-glucarate(2-); L-glutamate; Glycine; Glycyl-L-asparagine; Glycyl-L-aspartate; glycine betaine; Gly-Cys; Glycyl-L-glutamine; Glycyl-L-glutamate; Glycylleucine; Glycyl-L-methionine; Glycylphenylalanine; Glycylproline; Glycyl-L-tyrosine; proton; Water; Hexadecanoate (n-C16:0); hexanesulfonate; Hg2+; L-histidine; Hypoxanthine; L-isoleucine; Isethionic acid; potassium; D-lactate; L-lactate; L-leucine; L-lysine; L-malate; Maltose; D-Mannose; methanol; D-Methionine; L-methionine; L-methionyl-L-alanine; L-methionine-R-sulfoxide; L-Methionine Sulfoxide; magnesium; Mn2+; D-Mannitol; 3-(n-Morpholino)Propanesulfonic Acid; Menaquinone 8; methanesulfonate; Sodium; Nicotinate; Nitrosochloramphenicol; Ammonium; Nitrite; Nitrate; Nitrazepam, Benzalin, Neozepam; O2; octadecanoate (n-C18:0); Ornithine; oxalate(2-); phenylacetate; Lead; L-phenylalanine; Protoheme; keto-phenylpyruvate; hydrogenphosphate; Pimelate; (R)-Pantothenate; Diphosphate; L-proline; Riboflavin; Salicin; D-glucitol; D-serine; L-serine; sulfate; Spermidine; Succinate; Sucrose; sulfoacetate; Taurine; Thiamin; Trehalose; L-tryptophan; thiosulfate(2-); tetradecanoate (n-C14:0); L-tyrosine; uracil; L-valine; Xanthine; Zinc.

Boundary reactions, cytosol, both ways: Produced biomass; Sulfur; Thiocarboxy-[ThiS protein].